One subsystem of Spirodela_polyrhiza_SEED_model (dengxiao01/model_contorl), a genome-scale metabolic model of Spirodela polyrhiza: 7 reactions and 7 genes.
The model file names no subsystems; reactions are grouped by the subsystem or pathway that their identifiers have in BiGG, VMH, KEGG or MetaCyc, so a group may be only a fragment of its pathway.

- 2-Oxoglutarate + L-Phenylalanine <-> L-Glutamate + Phenylpyruvate in the cytosol_0. L-Phenylalanine:2-oxoglutarate aminotransferase (EC 2.6.1.1, 2.6.1.5, 2.6.1.57), encoded by Spipo18G0007900 or Spipo19G0006500 or Spipo20G0028900 or Spipo28G0010000.
- 2-Oxoglutarate + L-Phenylalanine <-> L-Glutamate + Phenylpyruvate in the stroma_0. L-Phenylalanine:2-oxoglutarate aminotransferase (EC 2.6.1.1, 2.6.1.5, 2.6.1.57), encoded by Spipo18G0007900 or Spipo19G0006500 or Spipo20G0028900 or Spipo28G0010000.
- 2-Oxoglutarate + L-Phenylalanine <-> L-Glutamate + Phenylpyruvate in the mitochondria_0. L-Phenylalanine:2-oxoglutarate aminotransferase (EC 2.6.1.1, 2.6.1.5, 2.6.1.57), encoded by Spipo18G0007900 or Spipo19G0006500 or Spipo20G0028900 or Spipo28G0010000.
- 2-Oxoglutarate + L-Phenylalanine <-> L-Glutamate + Phenylpyruvate in the peroxisome_0. L-Phenylalanine:2-oxoglutarate aminotransferase (EC 2.6.1.1, 2.6.1.5, 2.6.1.57), encoded by Spipo18G0007900 or Spipo19G0006500 or Spipo20G0028900 or Spipo28G0010000.
- L-Phenylalanine -> NH3 + (E)-Cinnamate in the cytosol_0. L phenylalanine ammonia lyase trans cinnamate forming (EC 4.3.1.24, 4.3.1.25, 4.3.1.5), encoded by Spipo15G0044700 or Spipo11G0025500 or Spipo1G0003500.
- NADPH + O2 + H+ + (E)-Cinnamate -> H2O + NADP + trans-2-Hydroxycinnamate in the cytosol_0. trans-Cinnamate,NADPH:oxygen oxidoreductase (2-hydroxylating) (EC 1.14.13.14), encoded by unknown gene.
- S-Adenosyl-L-methionine + Caffeoyl-CoA <-> S-Adenosyl-homocysteine + H+ + Feruloyl-CoA in the cytosol_0. S-Adenosyl-L-methionine:caffeoyl-CoA 3-O-methyltransferase (EC 2.1.1.104), encoded by unknown gene.

Genes: Spipo18G0007900, Spipo19G0006500, Spipo20G0028900, Spipo28G0010000, Spipo15G0044700, Spipo11G0025500, Spipo1G0003500

Subsystem: Phenylalanine metabolism